One subsystem of bin95.mdl (vicru93/Community-scale-metabolic-modelling-in-AD), a genome-scale metabolic model of an organism or community that the file does not name: 3 reactions and 2 genes.
The model file names no subsystems; reactions are grouped by the subsystem or pathway that their identifiers have in BiGG, VMH, KEGG or MetaCyc, so a group may be only a fragment of its pathway.

1. 2-oxoglutarate:ferredoxin oxidoreductase (decarboxylating), EC 1.2.7.3
   CoA + 2-Oxoglutarate + 2 Oxidizedferredoxin => CO2 + H+ + Succinyl-CoA + 2 Reducedferredoxin  (cytosol)
   Genes: bin95.fa_assembly.RAST.CDS.196 and bin95.fa_assembly.RAST.CDS.197
   KEGG R01197; MetaNetX MNXR106859

2. (S)-malate:NAD+ oxidoreductase, EC 1.1.1.299, 1.1.1.37
   NADH + Oxaloacetate + H+ => NAD + L-Malate  (cytosol)
   Rhea 21435; KEGG R00342; MetaNetX MNXR101439

3. Succinate:CoA ligase (ADP-forming), EC 6.2.1.5
   ATP + CoA + Succinate => ADP + Phosphate + Succinyl-CoA  (cytosol)
   Rhea 17664; KEGG R00405; MetaNetX MNXR104635

Genes: bin95.fa_assembly.RAST.CDS.196, bin95.fa_assembly.RAST.CDS.197

Subsystem: Citrate cycle (TCA cycle)